# 2-Oxocarboxylic acid metabolism - Myxococcus stipitatus
KEGG pathway msd01210
Organism: Myxococcus stipitatus (Prokaryotes > Bacteria > Myxococcota > Myxococcus)
Projected from a reference pathway through KEGG orthologs, so not all of it need apply to this organism.
Only part of this genome's gene assignments is listed here.
Class: Pathway map

2-Oxocarboxylic acids, also called 2-oxo acids and alpha-keto acids, are the most elementary set of metabolites that includes pyruvate (2-oxopropanoate), 2-oxobutanoate, oxaloacetate (2-oxosuccinate) and 2-oxoglutarate. This diagram illustrates the architecture of chain extension and modification reaction modules for 2-oxocarboxylic acids. The chain extension module RM001 is a tricarboxylic pathway where acetyl-CoA derived carbon is used to extend the chain length by one. The chain modification modules RM002 (including RM032) and RM033, together with a reductive amination step (RC00006 or RC00036), generate basic and branched-chain amino acids, respectively. The modification module RM030 is used in the biosynthesis of glucosinolates, a class of plant secondary metabolites, for conversion to oxime followed by addition of thio-glucose moiety. Furthermore, the chain extension from 2-oxoadipate to 2-oxosuberate is followed by coenzyme B biosynthesis in methonogenic archaea.

Citrate cycle, first carbon oxidation, oxaloacetate => 2-oxoglutarate (module M00010, complete in this genome)
1. Oxaloacetate + Acetyl-CoA => Citrate. Citrate + CoA <=> Acetyl-CoA + H2O + Oxaloacetate (R00351, EC 2.3.3.1). Catalysed by citrate synthase: MYSTI_00437, MYSTI_04455.
2. Citrate => Isocitrate. Citrate <=> cis-Aconitate + H2O (R01325, EC 4.2.1.3). Catalysed by aconitate hydratase: MYSTI_01383. Then: Isocitrate <=> cis-Aconitate + H2O (R01900, EC 4.2.1.3). Catalysed by aconitate hydratase: MYSTI_01383. Alternatively: Citrate <=> Isocitrate (R01324, EC 4.2.1.3). Catalysed by aconitate hydratase: MYSTI_01383.
3. Isocitrate => 2-Oxoglutarate. Isocitrate + NADP+ <=> Oxalosuccinate + NADPH + H+ (R01899, EC 1.1.1.42). Catalysed by isocitrate dehydrogenase: MYSTI_04436. Then: Oxalosuccinate <=> 2-Oxoglutarate + CO2 (R00268, EC 1.1.1.42). Catalysed by isocitrate dehydrogenase: MYSTI_04436. Alternatively: Isocitrate + NADP+ <=> 2-Oxoglutarate + CO2 + NADPH + H+ (R00267, EC 1.1.1.42). Catalysed by isocitrate dehydrogenase: MYSTI_04436. Alternatively: Isocitrate + NAD+ <=> 2-Oxoglutarate + CO2 + NADH + H+ (R00709, EC 1.1.1.41). Catalysed by isocitrate dehydrogenase (NAD+): MYSTI_06958.

Lysine biosynthesis, mediated by LysW, 2-aminoadipate => lysine (module M00031, partly present)
1. L-2-Aminoadipate => LysW-gamma-L-alpha-aminoadipate. L-2-Aminoadipate + alpha-Aminoadipate carrier protein LysW + ATP <=> LysW-gamma-L-alpha-aminoadipate + ADP + Orthophosphate (R09775, EC 6.3.2.43). Catalysed by [lysine-biosynthesis-protein LysW]---L-2-aminoadipate ligase: MYSTI_01368.
2. LysW-gamma-L-alpha-aminoadipate => LysW-gamma-L-alpha-aminoadipyl 6-phosphate. LysW-gamma-L-alpha-aminoadipate + ATP <=> LysW-gamma-L-alpha-aminoadipyl 6-phosphate + ADP (R09776, EC 2.7.2.17). Catalysed by [amino group carrier protein]-L-2-aminoadipate/L-glutamate 6-kinase: MYSTI_01364.
3. LysW-gamma-L-alpha-aminoadipyl 6-phosphate => LysW-gamma-L-alpha-aminoadipate 6-semialdehyde. LysW-gamma-L-alpha-aminoadipyl 6-phosphate + NADPH + H+ <=> LysW-gamma-L-alpha-aminoadipate 6-semialdehyde + NADP+ + Orthophosphate (R09777, EC 1.2.1.103). Catalysed by [amino group carrier protein]-6-phospho-L-2-aminoadipate/5-phospho-L-glutamate reductase: MYSTI_01367, MYSTI_05599.
4. LysW-gamma-L-alpha-aminoadipate 6-semialdehyde => LysW-gamma-L-lysine. Reaction R09778.
5. LysW-gamma-L-lysine => L-Lysine. LysW-gamma-L-lysine + H2O <=> L-Lysine + alpha-Aminoadipate carrier protein LysW (R09779, EC 3.5.1.130). Catalysed by [amino group carrier protein]-lysine/ornithine hydrolase: MYSTI_01363.

Ornithine biosynthesis, glutamate => ornithine (module M00028, partly present)
1. L-Glutamate => N-Acetyl-L-glutamate. Reaction R00259.
2. N-Acetyl-L-glutamate => N-Acetyl-L-glutamate 5-phosphate. ATP + N-Acetyl-L-glutamate <=> ADP + N-Acetyl-L-glutamate 5-phosphate (R02649, EC 2.7.2.8). Catalysed by acetylglutamate kinase: MYSTI_05594.
3. N-Acetyl-L-glutamate 5-phosphate => N-Acetyl-L-glutamate 5-semialdehyde. Reaction R03443.
4. N-Acetyl-L-glutamate 5-semialdehyde => N-Acetylornithine. N-Acetylornithine + 2-Oxoglutarate <=> N-Acetyl-L-glutamate 5-semialdehyde + L-Glutamate (R02283, EC 2.6.1.11). Catalysed by acetylornithine/N-succinyldiaminopimelate aminotransferase: MYSTI_02515, MYSTI_03473.
5. N-Acetylornithine => L-Ornithine. N-Acetylornithine + H2O <=> Acetate + L-Ornithine (R00669, EC 3.5.1.16). Catalysed by acetylornithine deacetylase: MYSTI_01062, MYSTI_05595.

Ornithine biosynthesis, mediated by LysW, glutamate => ornithine (module M00763, partly present)
1. L-Glutamate => LysW-L-glutamate. Reaction R10929.
2. LysW-L-glutamate => LysW-L-glutamyl 5-phosphate. LysW-L-glutamate + ATP <=> LysW-L-glutamyl 5-phosphate + ADP (R10930, EC 2.7.2.19). Catalysed by [amino group carrier protein]-L-2-aminoadipate/L-glutamate 6-kinase: MYSTI_01364.
3. LysW-L-glutamyl 5-phosphate => LysW-L-glutamate 5-semialdehyde. LysW-L-glutamyl 5-phosphate + NADPH + H+ <=> LysW-L-glutamate 5-semialdehyde + NADP+ + Orthophosphate (R10931, EC 1.2.1.106). Catalysed by [amino group carrier protein]-6-phospho-L-2-aminoadipate/5-phospho-L-glutamate reductase: MYSTI_01367, MYSTI_05599.
4. LysW-L-glutamate 5-semialdehyde => LysW-L-ornithine. Reaction R10932.
5. LysW-L-ornithine => L-Ornithine. LysW-L-ornithine + H2O <=> L-Ornithine + alpha-Aminoadipate carrier protein LysW (R10933, EC 3.5.1.132). Catalysed by [amino group carrier protein]-lysine/ornithine hydrolase: MYSTI_01363.

Further reactions
- 3-Methyl-2-oxobutanoic acid <=> L-Valine. L-Valine + 2-Oxoglutarate <=> 3-Methyl-2-oxobutanoic acid + L-Glutamate (R01214, EC 2.6.1.42). Catalysed by branched-chain amino acid aminotransferase: MYSTI_03447.
- (S)-3-Methyl-2-oxopentanoic acid <=> L-Isoleucine. L-Isoleucine + 2-Oxoglutarate <=> (S)-3-Methyl-2-oxopentanoic acid + L-Glutamate (R02199, EC 2.6.1.42). Catalysed by branched-chain amino acid aminotransferase: MYSTI_03447.
- L-Aspartate => 4-Phospho-L-aspartate. ATP + L-Aspartate <=> ADP + 4-Phospho-L-aspartate (R00480, EC 2.7.2.4). Catalysed by aspartate kinase: MYSTI_04507, MYSTI_05360.
- 4-Phospho-L-aspartate => L-Aspartate 4-semialdehyde. L-Aspartate 4-semialdehyde + Orthophosphate + NADP+ <=> 4-Phospho-L-aspartate + NADPH + H+ (R02291, EC 1.2.1.11). Catalysed by aspartate-semialdehyde dehydrogenase: MYSTI_02951, MYSTI_03512.
- 2-Oxoglutarate <=> L-Glutamate. L-Alanine + 2-Oxoglutarate <=> Pyruvate + L-Glutamate (R00258, EC 2.6.1.2). Catalysed by alanine-synthesizing transaminase: MYSTI_01283.
- Links 2-Oxoglutarate + L-Phenylalanine and L-Glutamate + Phenylpyruvate. L-Phenylalanine + 2-Oxoglutarate <=> Phenylpyruvate + L-Glutamate (R00694, EC 2.6.1.1). Catalysed by aspartate aminotransferase: MYSTI_00520, MYSTI_04546.
- Links 2-Oxoglutarate + L-Tyrosine and L-Glutamate + 3-(4-Hydroxyphenyl)pyruvate. L-Tyrosine + 2-Oxoglutarate <=> 3-(4-Hydroxyphenyl)pyruvate + L-Glutamate (R00734, EC 2.6.1.1). Catalysed by aspartate aminotransferase: MYSTI_00520, MYSTI_04546.
- 2-Oxoglutarate => Succinyl-CoA. 2-Oxoglutarate + CoA + NAD+ <=> Succinyl-CoA + CO2 + NADH + H+ (R08549, EC 1.2.1.105). Catalysed by 2-oxoglutarate dehydrogenase E1 component: MYSTI_06662; dihydrolipoyl dehydrogenase: MYSTI_03731; 2-oxoglutarate dehydrogenase E2 component (dihydrolipoamide succinyltransferase): MYSTI_06663.
- 2-Oxoadipate => Glutaryl-CoA. 2-Oxoadipate + CoA + NAD+ <=> Glutaryl-CoA + CO2 + NADH + H+ (R01933, EC 1.2.1.-). Catalysed by dihydrolipoyl dehydrogenase: MYSTI_03731; 2-oxoglutarate dehydrogenase E2 component (dihydrolipoamide succinyltransferase): MYSTI_06663.
- Pyruvate => Acetyl-CoA. Pyruvate + CoA + NAD+ <=> Acetyl-CoA + CO2 + NADH + H+ (R00209, EC 1.2.1.104). Catalysed by pyruvate dehydrogenase E1 component subunit alpha: MYSTI_03067, MYSTI_04329; pyruvate dehydrogenase E1 component subunit beta: MYSTI_03068, MYSTI_04328; dihydrolipoyl dehydrogenase: MYSTI_03731; pyruvate dehydrogenase E2 component (dihydrolipoyllysine-residue acetyltransferase): MYSTI_03069, MYSTI_03733.
- 3-Methyl-2-oxobutanoic acid => 2-Methylpropanoyl-CoA. 3-Methyl-2-oxobutanoic acid + CoA + NAD+ <=> 2-Methylpropanoyl-CoA + CO2 + NADH + H+ (R01210, EC 1.2.1.25). Catalysed by dihydrolipoyl dehydrogenase: MYSTI_03731.
- 2-Oxobutanoate <=> (S)-2-Aminobutanoate. (S)-2-Aminobutanoate + 2-Oxoglutarate <=> 2-Oxobutanoate + L-Glutamate (R10991, EC 2.6.1.42). Catalysed by branched-chain amino acid aminotransferase: MYSTI_03447.
- (S)-3-Methyl-2-oxopentanoic acid => (S)-2-Methylbutanoyl-CoA. (S)-3-Methyl-2-oxopentanoic acid + CoA + NAD+ <=> (S)-2-Methylbutanoyl-CoA + CO2 + NADH + H+ (R03171, EC 1.2.1.25). Catalysed by dihydrolipoyl dehydrogenase: MYSTI_03731.
- Oxaloacetate <=> L-Aspartate. L-Aspartate + 2-Oxoglutarate <=> Oxaloacetate + L-Glutamate (R00355, EC 2.6.1.1). Catalysed by aspartate aminotransferase: MYSTI_00520, MYSTI_04546.
- 4-Methyl-2-oxopentanoate <=> L-Leucine. L-Leucine + 2-Oxoglutarate <=> 4-Methyl-2-oxopentanoate + L-Glutamate (R01090, EC 2.6.1.42). Catalysed by branched-chain amino acid aminotransferase: MYSTI_03447.
- 4-Methyl-2-oxopentanoate => 3-Methylbutanoyl-CoA. 4-Methyl-2-oxopentanoate + CoA + NAD+ <=> 3-Methylbutanoyl-CoA + CO2 + NADH + H+ (R01651, EC 1.2.1.25). Catalysed by dihydrolipoyl dehydrogenase: MYSTI_03731.
- L-Alanine <=> Pyruvate. L-Alanine + Glyoxylate <=> Pyruvate + Glycine (R00369, EC 2.6.1.44). Catalysed by alanine-glyoxylate transaminase / serine-glyoxylate transaminase / serine-pyruvate transaminase: MYSTI_00252.
- Links 2-Oxo-5-methylthiopentanoic acid and Homomethionine. 2-Oxo-5-methylthiopentanoic acid + L-Amino acid <=> Homomethionine + 2-Oxo acid (R08622, EC 2.6.1.-). Catalysed by branched-chain amino acid aminotransferase: MYSTI_03447.
- Links 2-Oxo-6-methylthiohexanoic acid and Dihomomethionine. 2-Oxo-6-methylthiohexanoic acid + L-Amino acid <=> Dihomomethionine + 2-Oxo acid (R08626, EC 2.6.1.-). Catalysed by branched-chain amino acid aminotransferase: MYSTI_03447.

Modules complete in this genome
- Citrate cycle, first carbon oxidation, oxaloacetate => 2-oxoglutarate (M00010)
- Citrate cycle, second carbon oxidation, 2-oxoglutarate => oxaloacetate (M00011)
- Pyruvate oxidation, pyruvate => acetyl-CoA (M00307)

Related pathways
- Citrate cycle (TCA cycle); Arginine biosynthesis; Alanine, aspartate and glutamate metabolism; Glycine, serine and threonine metabolism; Cysteine and methionine metabolism; Valine, leucine and isoleucine biosynthesis; Lysine biosynthesis; Lysine degradation; Pyruvate metabolism; Propanoate metabolism; Methane metabolism
